Monobactam biosynthesis - Salmonella enterica subsp. enterica serovar Typhimurium LT2
KEGG pathway stm00261
Organism: Salmonella enterica subsp. enterica serovar Typhimurium LT2 (Prokaryotes > Bacteria > Enterobacteria > Salmonella)
The steps and any description are KEGG's general ones. This genome's genes are matched to them by orthology.
Class: Metabolism > Biosynthesis of other secondary metabolites

Monobactams are beta-lactam antibiotics containing a monocyclic beta-lactam nucleus, which is structurally different from penicillin and cephalosporin core structures with another fused ring. This diagram shows biosynthesis of nocardicin A, a naturally occurring monobactam, via the pentapeptide formed by condensation of L-4-hydroxyphenylglycine (L-pHPG), L-arginine and L-serine. Other naturally occurring monobactams are also shown but the biosynthetic pathway is not yet fully characterized. Sulfazecin and other 3-aminomonobactamic acid derivatives are derived from serine or threonine, and tabtoxinine-beta-lactam is a phytotoxin. Aztreonam, a synthetic monobactam originally isolated as SQ 26,180 from Chromobacterium violaceum, is the first clinically used monobactam.

Reactions:
L-Aspartate => 4-Phospho-L-aspartate. ATP + L-Aspartate <=> ADP + 4-Phospho-L-aspartate (R00480, EC 2.7.2.4). Catalysed by aspartate kinase: lysC (STM4220); bifunctional aspartokinase / homoserine dehydrogenase 1: thrA (STM0002); bifunctional aspartokinase / homoserine dehydrogenase 2: metL (STM4101).
Sulfate => Adenylyl sulfate. ATP + Sulfate <=> Diphosphate + Adenylyl sulfate (R00529, EC 2.7.7.4). Catalysed by sulfate adenylyltransferase subunit 1: cysN (STM2934); sulfate adenylyltransferase subunit 2: cysD (STM2935).
Pyruvate + L-Aspartate 4-semialdehyde => (2S,4S)-4-Hydroxy-2,3,4,5-tetrahydrodipicolinate. L-Aspartate 4-semialdehyde + Pyruvate <=> (2S,4S)-4-Hydroxy-2,3,4,5-tetrahydrodipicolinate + H2O (R10147, EC 4.3.3.7). Catalysed by 4-hydroxy-tetrahydrodipicolinate synthase: dapA (STM2489).
(2S,4S)-4-Hydroxy-2,3,4,5-tetrahydrodipicolinate => 2,3,4,5-Tetrahydrodipicolinate. 2,3,4,5-Tetrahydrodipicolinate + NAD+ + H2O <=> (2S,4S)-4-Hydroxy-2,3,4,5-tetrahydrodipicolinate + NADH + H+ (R04198, EC 1.17.1.8). Catalysed by 4-hydroxy-tetrahydrodipicolinate reductase: dapB (STM0064).
(2S,4S)-4-Hydroxy-2,3,4,5-tetrahydrodipicolinate => 2,3,4,5-Tetrahydrodipicolinate. 2,3,4,5-Tetrahydrodipicolinate + NADP+ + H2O <=> (2S,4S)-4-Hydroxy-2,3,4,5-tetrahydrodipicolinate + NADPH + H+ (R04199, EC 1.17.1.8). Catalysed by 4-hydroxy-tetrahydrodipicolinate reductase: dapB.

Other genes on the map:
asd (STM3539): aspartate-semialdehyde dehydrogenase [K00133; EC 1.2.1.11]

Compounds on the reference map, across all species:
S-Adenosyl-L-methionine; Pyruvate; L-Aspartate; Sulfate; L-Arginine; L-Serine; L-Tyrosine; L-Threonine; Adenylyl sulfate; L-Aspartate 4-semialdehyde; Isonocardicin A; 3-(4-Hydroxyphenyl)pyruvate; Nocardicin E; Nocardicin A; 4-Phospho-L-aspartate; (S)-4-Hydroxymandelate; 4-Hydroxyphenylglyoxylate; 2,3,4,5-Tetrahydrodipicolinate; N-Acetyl-L-2-amino-6-oxopimelate; L-4-Hydroxyphenylglycine; SQ 26180; Nocardicin C; Isonocardicin C; Nocardicin G; (2S,4S)-4-Hydroxy-2,3,4,5-tetrahydrodipicolinate; C20911; C20912; C20913; C20914; C20915; C20916; Tabtoxin; Tabtoxinine-beta-lactam; Isotabtoxin; Tabtoxinine-delta-lactam; N1-Acetyl-tabtoxinine-beta-lactam; Sulfazecin; MM 42842; 3alpha-Hydroxy-3-aminoacylmonobactamic acid

Related pathways:
Alanine, aspartate and glutamate metabolism; Glycine, serine and threonine metabolism; Lysine biosynthesis; Phenylalanine, tyrosine and tryptophan biosynthesis
